De Novo Triacylglycerol Biosynthesis TG(20:3(5Z,8Z,11Z)/16:0/20:4(5Z,8Z,11Z,14Z)) (SMP0023029, PW023904)

Organism: Homo sapiens
Category: Metabolic

Reactions and transport:
1. NADH + Dihydroxyacetone phosphate + Hydrogen Ion => NAD + Glycerol 3-phosphate; catalysed by Glycerol-3-phosphate dehydrogenase [NAD(+)], cytoplasmic (GPD1)
2. Meadoyl-CoA + Glycerol 3-phosphate => Coenzyme A + LPA(20:3(5Z,8Z,11Z)/0:0); catalysed by Glycerol-3-phosphate acyltransferase 1, mitochondrial (GPAM)
3. Palmityl-CoA + LPA(20:3(5Z,8Z,11Z)/0:0) => Coenzyme A + PA(20:3(5Z,8Z,11Z)/16:0); catalysed by 1-acyl-sn-glycerol-3-phosphate acyltransferase alpha (AGPAT1)
4. Water + PA(20:3(5Z,8Z,11Z)/16:0) => DG(20:3(5Z,8Z,11Z)/16:0/0:0) + Phosphate; catalysed by Phosphatidate phosphatase LPIN1 (LPIN1)
5. DG(20:3(5Z,8Z,11Z)/16:0/0:0) + Arachidonyl-CoA => Coenzyme A + TG(20:3(5Z,8Z,11Z)/16:0/20:4(5Z,8Z,11Z,14Z)); catalysed by Diacylglycerol O-acyltransferase 1 (DGAT1)

Linked pathways:
Glycolysis via Dihydroxyacetone phosphate

Proteins:
Glycerol-3-phosphate acyltransferase 1, mitochondrial (GPAM, Q9HCL2); Glycerol-3-phosphate dehydrogenase [NAD(+)], cytoplasmic (GPD1, P21695); 1-acyl-sn-glycerol-3-phosphate acyltransferase alpha (AGPAT1, Q99943); Diacylglycerol O-acyltransferase 1 (DGAT1, O75907); Phosphatidate phosphatase LPIN1 (LPIN1, Q14693)

Metabolites:
Arachidonyl-CoA; Coenzyme A; DG(20:3(5Z,8Z,11Z)/16:0/0:0); Dihydroxyacetone phosphate; Glycerol 3-phosphate; Hydrogen Ion; LPA(20:3(5Z,8Z,11Z)/0:0); Meadoyl-CoA; NAD; NADH; PA(20:3(5Z,8Z,11Z)/16:0); Palmityl-CoA; Phosphate; TG(20:3(5Z,8Z,11Z)/16:0/20:4(5Z,8Z,11Z,14Z)); Water

Description:
A triglyceride (TG, triacylglycerol, TAG, or triacylglyceride) is an ester derived from glycerol and three fatty acids. Triglycerides are the main constituents of body fat in humans and other animals, as well as vegetable fat. They are also present in the blood to enable the bidirectional transference of adipose fat and blood glucose from the liver, and are a major component of human skin oils. (Wikipedia) De novo biosynthesis of triglycerides is also known as the phosphatidic acid pathway, and it is mainly associated with the liver and adipose tissue. All membrane-localized enzymes are coloured dark green in the image. First, dihydroxyacetone phosphate (or glycerone phosphate) from glycolysis is used by the cytosolic enzyme glycerol-3-phosphate dehydrogenase [NAD(+)] to synthesize sn-glycerol 3-phosphate. Second, the mitochondrial outer membrane enzyme glycerol-3-phosphate acyltransferase esterifies an acyl-group to the sn-1 position of sn-glycerol 3-phosphate to form 1-acyl-sn-glycerol 3-phosphate (lysophosphatidic acid or LPA). The next three steps are localized to the endoplasmic reticulum membrane. The enzyme 1-acyl-sn-glycerol-3-phosphate acyltransferase converts LPA into phosphatidic acid (1,2-diacyl-sn-glycerol 3-phosphate) by esterifying an acyl-group to the sn-2 position of the glycerol backbone. Next, magnesium-dependent phosphatidate phosphatase catalyzes the conversion of phosphatidic acid into diacylglycerol. Last, the enzyme diacylglycerol O-acyltransferase synthesizes triacylglycerol from diacylglycerol and a fatty acyl-CoA.

References:
PMID 18238778, PMID 21873652, PMID 16214399, PMID 8944226, PMID 24549054, PMID 7772607, PMID 14702039, PMID 17974005